Exchange and demand reactions in an organism or community that the file does not name
Subsystem of model_EMatrix_LB_no_low (opencobra/cobratoolbox), a genome-scale metabolic model of an organism or community that the file does not name. It holds 413 reactions.

Boundary reactions, extracellular space, both ways: 10fthf; 5fthf; 5mta; C10H8O5; C9H9O4; fe2; fe3; accoa; ade; adocbl; ADP C10H12N5O10P2; S-Adenosyl-L-homocysteine; amet; AMP C10H12N5O7P; arg-L; asn-L; asp-L; ATP C10H12N5O13P3; CDP C9H12N3O11P2; chor; CMP C9H12N3O8P; Coenzyme A; cys-L; dad-5; dmpp; Flavin adenine dinucleotide oxidized; Flavin adenine dinucleotide reduced; fldox; Flavodoxin (reduced) - obsolete; for; GDP C10H12N5O11P2; gln-L; glu-L; glx; gly; GMP C10H12N5O8P; GTP C10H12N5O14P3; gua; H2O; h2s; H+; hco3; his-L; ile-L; leu-L; lys-L; mg2; Nicotinamide adenine dinucleotide; Nicotinamide adenine dinucleotide - reduced; Nicotinamide adenine dinucleotide phosphate; Nicotinamide adenine dinucleotide phosphate - reduced; Ammonia; phe-L; Phosphate; Diphosphate; pro-L; pydx5p; selnp; ser-L; so4; spmd; thf; thr-L; Oxidized thioredoxin; Reduced thioredoxin; trp-L; tyr-D; tyr-L; UDP C9H11N2O12P2; UMP C9H11N2O9P; val-L; zn2.

Boundary reactions, extracellular space, enters the system: ala-L; CTP C9H12N3O14P3; met-L; UTP C9H11N2O15P3.

Boundary reactions, no compartment, both ways: AcT_EF-TU; AcT_tRNA_pos_34_ac4C; AcpT_tRNA_pos_47_acp3U; DU_23S_2449; EoR_tRNA_pos34_Q; HyL_tRNA_pos_34_ho5U; MeST_S12; MeT_16S_1402; MeT_16S_1407; MeT_16S_1516; MeT_16S_527; MeT_16S_966; MeT_23S_1618; MeT_23S_1835; MeT_23S_1962; MeT_23S_2030; MeT_23S_2069; MeT_23S_2445; MeT_23S_2498; MeT_23S_2503; MeT_EF-TU; MeT_L16; MeT_L33; MeT_L7/L12; MeT_S11; MeT_tRNA_pos_32_Cm; MeT_tRNA_pos_32_Um; MeT_tRNA_pos_37_m2A; MeT_tRNA_pos_37_m6A; MeT_tRNA_pos_37_m6t6A; RNase_m16; RNase_m23; Up_tRNA_pos_37_t6A; pre_Q0.

Boundary reactions, mitochondrion, both ways: RNase.

Boundary reactions, no compartment, leaves the system: Ala_RS_tetra; ArgS_mono; Asn_RS_dim; Asp_RS_dim; CysS_mono; Def_mono; degradosome; DnaJ_dim; DnaK_mono.ATP; Dtd_dim; Dus_gen; EF-G.GTP; EF-Ts; EF-Tu.GTP; ala1_tRNA; ala2_tRNA; argU_tRNA; argW_tRNA; arg1_tRNA; argX_tRNA; asn1_tRNA; asp1_tRNA; cysT_tRNA; gln2_tRNA; gln1_tRNA; glu1_tRNA; gly1_tRNA; glyT_tRNA; glyU_tRNA; hisR_tRNA; ile1_tRNA; ile2_tRNA; leu1_tRNA; leu2_tRNA; leuU_tRNA; leuW_tRNA; leuZ_tRNA; lys1_tRNA; met1_tRNA; phe1_tRNA; pro1_tRNA; pro2_tRNA; proL_tRNA; proM_tRNA; ser1_tRNA; ser2_tRNA; ser3_tRNA; serT_tRNA; serV_tRNA; thr1_tRNA; thr2_tRNA; thr3_tRNA; thrU_tRNA; trpT_tRNA; tyr1_tRNA; val1_tRNA; val2_tRNA; val3_tRNA; ElaC_mono; Era_dim.GDP; Era_dim.GTP; fmet_tRNA_met; Fmt_mono; GidA_mono; GlnS_mono; GltX_mono; Gly_RS_tetra; GreA_mono; GreB_mono; GroEL.(7)ADP.cisGroES; GrpE_dim; GroEL.(7)ADP.transGroES; His_RS_dim; hRNAP; IF1; IF2-GTP; IF3; IleS_mono; IscA_tetra; IscS_dim_S-SH; KsgA_mono; LeuS_mono; LysI_RS_dim; LysII_RS_dim; Map_mono; Met_RS_dim; Mfd_mono; MiaA_dim; MiaB_mono; NusA_mono; NusB_mono; NusG_mono; Orn_dim; Phe_RS_tetra; PrmA_mono; PrmB_mono; PrmC_mono; Pro_RS_dim; QueA_mono; QueF_dim; RbfA_mono; RF1_mono; RF2_mono; RF3_mono.GDP; Rho_hexa; rib_30_ini; rib_50; RimI_mono; RimJ_mono; RimK_mono; RimL_mono; RimM_mono; RlmB_dim; RluA_mono; RluB_mono; RluC_mono; RluD_mono; RNase_BN_dim; RNase_E_tetra; RNase_G_dim; RNase_Gen; RNase_III_dim; RNase_m16; RNase_m23; RNase_P_cplx; RNase_T_dim; Rnb_mono; Rnc_mono; Rnd_mono; FliA_mono; RpoD_mono; RpoE_mono; RpoH_mono; RpoN_mono; RpoS_mono; RpoZ_mono; Rrf_mono; RrmA_dim; RrmJ_mono; RsmB_mono; RsmC_mono; RsuA_mono; RumA_mono; RumB_mono; SelA_deca; SelB.GTP.sec_tRNA; Ser_RS_dim; TadA_dim; Tgt_hexa; ThiI_mono.

Boundary reactions, no compartment, leaves the system: Thr_RS_dim; TilS_mono; transGroES_hepta; TrmA_mono; TrmC_mono; TrmD_dim; TrmE_dim; TrmH_dim; TrmU_mono; Trp_RS_dim; TruA_dim; TruB_mono; TruD_mono; Tyr_RS_dim; ValS_mono; YadB_mono; YbbB_dim; YccK_mono; YdaO_mono; YecO_mono; YecP_mono; YggH_mono; YggJ_mono; YheLMN_cplx; YhhP_mono; YjbC_mono; YmfC_mono; YqcB_mono; YrdC_mono; rrfD; AcpS_mono; AmiB_mono; ApaG_mono; ApaH_mono; AroB_mono; AroC_mono; AroE_mono; AroK_mono; Bdm_mono; Cmk_mono; CobC_mono; DamX_mono; Dam_mono; DapD_mono; DedA_mono; DnaG_mono; DsbC_mono; FabD_mono; FabG_mono; FabH_mono; FecR_mono; Fis_mono; FkpB_mono; FliY_mono; FliZ_mono; FtsH_mono; GarK_mono; GarL_mono; GarP_mono; GarR_mono; GidB_mono; GlnD_mono; Gph_mono; GshB_mono; HepA_mono; HflC_mono; HflK_mono; HflX_mono; Hfq_mono; HolA_mono; HolD_mono; IhfA_mono; IhfB_mono; IscR_mono; IspH_mono; Lhr_mono; LspA_mono; MepA_mono; MreB_mono; MreC_mono; MreD_mono; MutL_mono; MutM_mono; NadD_mono; NfsA_mono; NlpD_mono; Npr_mono; PanF_mono; PdxA_mono; PdxB_mono; PdxH_mono; PdxJ_mono; PdxY_mono; PheM_mono; PlsX_mono; PriB_mono; PtsN_mono; PyrG_mono; Rbn_mono; RecG_mono; RecJ_mono; RecO_mono; RhoL_mono; RibD_mono; RibE_mono; RibF_mono; RlpB_mono; Rnr_mono; Rpe_mono; RseA_mono; RseB_mono; RseC_mono; SecE_mono; SecY_mono; SpoT_mono; SurA_mono; Tpr_mono; Usg_mono; YajC_mono; YbaD_mono; YbjC_mono; YbjN_mono; YbjO_mono; YceD_mono; YecN_mono; YfcA_mono; YfcL_mono; YfcM_mono; YfhB_mono; YfiH_mono; YggL_mono; YhbC_mono; YhbG_mono; YhbH_mono; YhbJ_mono; YhdE_mono; YhdT_mono; YheO_mono; YicR_mono; YihX_mono; YiiD_mono; YjeB_mono; YjeE_mono; YjeF_mono; YjjG_mono; YmfB_mono; YqcA_mono; YqcC_mono; YrdB_mono; YrdD_mono.

Boundary reactions, 4Fe-4S, leaves the system: IscU_dim.

Boundary reactions, mitochondrion, leaves the system: RNase.